Lysine biosynthesis - Bacillus sp. 1s-1
KEGG pathway bacj00300
Organism: Bacillus sp. 1s-1 (Prokaryotes > Bacteria > Bacilli > Bacillus)
Projected from a reference pathway through KEGG orthologs, so not all of it need apply to this organism.
Only part of this genome's gene assignments is listed here.
Class: Metabolism > Amino acid metabolism

Lysine biosynthesis, acetyl-DAP pathway, aspartate => lysine (module M00525, complete in this genome):
1) L-Aspartate => 4-Phospho-L-aspartate. ATP + L-Aspartate <=> ADP + 4-Phospho-L-aspartate (R00480, EC 2.7.2.4). Catalysed by aspartate kinase: CJO35_14940.
2) 4-Phospho-L-aspartate => L-Aspartate 4-semialdehyde. L-Aspartate 4-semialdehyde + Orthophosphate + NADP+ <=> 4-Phospho-L-aspartate + NADPH + H+ (R02291, EC 1.2.1.11). Catalysed by aspartate-semialdehyde dehydrogenase: asd (CJO35_09375).
3) L-Aspartate 4-semialdehyde => (2S,4S)-4-Hydroxy-2,3,4,5-tetrahydrodipicolinate. L-Aspartate 4-semialdehyde + Pyruvate <=> (2S,4S)-4-Hydroxy-2,3,4,5-tetrahydrodipicolinate + H2O (R10147, EC 4.3.3.7). Catalysed by 4-hydroxy-tetrahydrodipicolinate synthase: dapA (CJO35_17400), dapA (CJO35_18400).
4) (2S,4S)-4-Hydroxy-2,3,4,5-tetrahydrodipicolinate => 2,3,4,5-Tetrahydrodipicolinate. Reaction R04198 or R04199.
5) 2,3,4,5-Tetrahydrodipicolinate => N-Acetyl-L-2-amino-6-oxopimelate. 2,3,4,5-Tetrahydrodipicolinate + Acetyl-CoA + H2O <=> N-Acetyl-L-2-amino-6-oxopimelate + CoA (R04364, EC 2.3.1.89). Catalysed by tetrahydrodipicolinate N-acetyltransferase: dapD (CJO35_08050).
6) N-Acetyl-L-2-amino-6-oxopimelate => N6-Acetyl-LL-2,6-diaminoheptanedioate. Reaction R04467.
7) N6-Acetyl-LL-2,6-diaminoheptanedioate <=> LL-2,6-Diaminoheptanedioate. Reaction R02733.
8) LL-2,6-Diaminoheptanedioate <=> meso-2,6-Diaminoheptanedioate. Reaction R02735.
9) meso-2,6-Diaminoheptanedioate => L-Lysine. meso-2,6-Diaminoheptanedioate <=> L-Lysine + CO2 (R00451, EC 4.1.1.20). Catalysed by diaminopimelate decarboxylase: lysA (CJO35_12375).

Further reactions:
  N-Succinyl-2-L-amino-6-oxoheptanedioate <=> N-Succinyl-LL-2,6-diaminoheptanedioate. N-Succinyl-LL-2,6-diaminoheptanedioate + 2-Oxoglutarate <=> N-Succinyl-2-L-amino-6-oxoheptanedioate + L-Glutamate (R04475, EC 2.6.1.17). Catalysed by acetylornithine/N-succinyldiaminopimelate aminotransferase: argD (CJO35_06180).
  UDP-N-acetylmuramoyl-L-alanyl-gamma-D-glutamyl-meso-2,6-diaminopimelate => UDP-N-acetylmuramoyl-L-alanyl-D-glutamyl-6-carboxy-L-lysyl-D-alanyl-D-alanine. ATP + UDP-N-acetylmuramoyl-L-alanyl-gamma-D-glutamyl-meso-2,6-diaminopimelate + D-Alanyl-D-alanine <=> ADP + Orthophosphate + UDP-N-acetylmuramoyl-L-alanyl-D-glutamyl-6-carboxy-L-lysyl-D-alanyl-D-alanine (R04617, EC 6.3.2.10). Catalysed by UDP-N-acetylmuramoyl-tripeptide--D-alanyl-D-alanine ligase: CJO35_02775.

Modules complete in this genome:
  Lysine biosynthesis, acetyl-DAP pathway, aspartate => lysine (M00525)
